Pathway: Glycolysis / Gluconeogenesis - Chlamydia trachomatis L2b/8200/07
KEGG pathway ctlq00010
Organism: Chlamydia trachomatis L2b/8200/07 (Prokaryotes > Bacteria > Chlamydiota > Chlamydia)
Genes are placed on KEGG's reference pathway by orthology. The organism may not use every step.
Class: Metabolism > Carbohydrate metabolism

[Glycolysis, core module involving three-carbon compounds (module M00002, complete in this genome)]
(1) Glycerone phosphate <=> D-Glyceraldehyde 3-phosphate. D-Glyceraldehyde 3-phosphate <=> Glycerone phosphate (R01015, EC 5.3.1.1). Catalysed by triosephosphate isomerase (TIM): L2B8200_00337.
(2) D-Glyceraldehyde 3-phosphate <=> 3-Phospho-D-glyceroyl phosphate. D-Glyceraldehyde 3-phosphate + Orthophosphate + NAD+ <=> 3-Phospho-D-glyceroyl phosphate + NADH + H+ (R01061, EC 1.2.1.12). Catalysed by glyceraldehyde 3-phosphate dehydrogenase (phosphorylating): L2B8200_00531.
(3) 3-Phospho-D-glyceroyl phosphate <=> 3-Phospho-D-glycerate. ATP + 3-Phospho-D-glycerate <=> ADP + 3-Phospho-D-glyceroyl phosphate (R01512, EC 2.7.2.3). Catalysed by phosphoglycerate kinase: L2B8200_00732.
(4) 3-Phospho-D-glycerate <=> 2-Phospho-D-glycerate. 2-Phospho-D-glycerate <=> 3-Phospho-D-glycerate (R01518, EC 5.4.2.11). Catalysed by 2,3-bisphosphoglycerate-dependent phosphoglycerate mutase: L2B8200_00762.
(5) 2-Phospho-D-glycerate <=> Phosphoenolpyruvate. 2-Phospho-D-glycerate <=> Phosphoenolpyruvate + H2O (R00658, EC 4.2.1.11). Catalysed by enolase 1/2/3: L2B8200_00614.
(6) Phosphoenolpyruvate => Pyruvate. ATP + Pyruvate <=> ADP + Phosphoenolpyruvate (R00200, EC 2.7.1.40). Catalysed by pyruvate kinase: L2B8200_00342.

[Pyruvate oxidation, pyruvate => acetyl-CoA (module M00307, complete in this genome)]
(1) Pyruvate + Thiamin diphosphate => 2-(alpha-Hydroxyethyl)thiamine diphosphate. Pyruvate + Thiamin diphosphate <=> 2-(alpha-Hydroxyethyl)thiamine diphosphate + CO2 (R00014, EC 1.2.4.1). Catalysed by pyruvate dehydrogenase E1 component subunit alpha: L2B8200_00250; pyruvate dehydrogenase E1 component subunit beta: L2B8200_00251.
(2) 2-(alpha-Hydroxyethyl)thiamine diphosphate + Enzyme N6-(lipoyl)lysine <=> [Dihydrolipoyllysine-residue acetyltransferase] S-acetyldihydrolipoyllysine + Thiamin diphosphate (R03270, EC 1.2.4.1). Catalysed by pyruvate dehydrogenase E1 component subunit alpha: L2B8200_00250; pyruvate dehydrogenase E1 component subunit beta: L2B8200_00251.
(3) [Dihydrolipoyllysine-residue acetyltransferase] S-acetyldihydrolipoyllysine <=> Acetyl-CoA + Enzyme N6-(dihydrolipoyl)lysine. Acetyl-CoA + Enzyme N6-(dihydrolipoyl)lysine <=> CoA + [Dihydrolipoyllysine-residue acetyltransferase] S-acetyldihydrolipoyllysine (R02569, EC 2.3.1.12). Catalysed by pyruvate dehydrogenase E2 component (dihydrolipoyllysine-residue acetyltransferase): L2B8200_00252.
Alternative to steps 1-3: Pyruvate => Acetyl-CoA. Pyruvate + CoA + NAD+ <=> Acetyl-CoA + CO2 + NADH + H+ (R00209, EC 1.2.1.104). Catalysed by pyruvate dehydrogenase E1 component subunit alpha: L2B8200_00250; pyruvate dehydrogenase E1 component subunit beta: L2B8200_00251; dihydrolipoyl dehydrogenase: L2B8200_00584; pyruvate dehydrogenase E2 component (dihydrolipoyllysine-residue acetyltransferase): L2B8200_00252.
(4) Enzyme N6-(dihydrolipoyl)lysine <=> Enzyme N6-(lipoyl)lysine. Enzyme N6-(dihydrolipoyl)lysine + NAD+ <=> Enzyme N6-(lipoyl)lysine + NADH + H+ (R07618, EC 1.8.1.4). Catalysed by dihydrolipoyl dehydrogenase: L2B8200_00584.

[Glycolysis (Embden-Meyerhof pathway), glucose => pyruvate (module M00001, partly present)]
(1) alpha-D-Glucose => alpha-D-Glucose 6-phosphate. Reaction R01786 or R02189 or R09085. No gene is listed for this step.
(2) alpha-D-Glucose 6-phosphate <=> D-Fructose 6-phosphate (R13199, EC 5.3.1.9). Catalysed by glucose-6-phosphate isomerase: L2B8200_00391.
(3) D-Fructose 6-phosphate => D-Fructose 1,6-bisphosphate. ATP + D-Fructose 6-phosphate <=> ADP + D-Fructose 1,6-bisphosphate (R00756, EC 2.7.1.11). Catalysed by 6-phosphofructokinase 1: L2B8200_00206.
(4) D-Fructose 1,6-bisphosphate <=> Glycerone phosphate + D-Glyceraldehyde 3-phosphate (R01068, EC 4.1.2.13). Catalysed by fructose-bisphosphate aldolase, class I: L2B8200_00218.
(5) Glycerone phosphate <=> D-Glyceraldehyde 3-phosphate. Reaction R01015 (L2B8200_00337), as in step 1 of module M00002.
(6) D-Glyceraldehyde 3-phosphate <=> 3-Phospho-D-glyceroyl phosphate. Reaction R01061 (L2B8200_00531), as in step 2 of module M00002.
(7) 3-Phospho-D-glyceroyl phosphate <=> 3-Phospho-D-glycerate. Reaction R01512 (L2B8200_00732), as in step 3 of module M00002.
(8) 3-Phospho-D-glycerate <=> 2-Phospho-D-glycerate. Reaction R01518 (L2B8200_00762), as in step 4 of module M00002.
(9) 2-Phospho-D-glycerate <=> Phosphoenolpyruvate. Reaction R00658 (L2B8200_00614), as in step 5 of module M00002.
(10) Phosphoenolpyruvate => Pyruvate. Reaction R00200 (L2B8200_00342), as in step 6 of module M00002.

[Gluconeogenesis, oxaloacetate => fructose-6P (module M00003, partly present)]
(1) Oxaloacetate => Phosphoenolpyruvate. GTP + Oxaloacetate <=> GDP + Phosphoenolpyruvate + CO2 (R00431, EC 4.1.1.32). Catalysed by phosphoenolpyruvate carboxykinase (GTP): L2B8200_00750. Alternatively: ITP + Oxaloacetate <=> IDP + Phosphoenolpyruvate + CO2 (R00726, EC 4.1.1.32). Catalysed by phosphoenolpyruvate carboxykinase (GTP): L2B8200_00750.
(2) Phosphoenolpyruvate <=> 2-Phospho-D-glycerate. Reaction R00658 (L2B8200_00614), as in step 5 of module M00002.
(3) 2-Phospho-D-glycerate <=> 3-Phospho-D-glycerate. Reaction R01518 (L2B8200_00762), as in step 4 of module M00002.
(4) 3-Phospho-D-glycerate <=> 3-Phospho-D-glyceroyl phosphate. Reaction R01512 (L2B8200_00732), as in step 3 of module M00002.
(5) 3-Phospho-D-glyceroyl phosphate <=> D-Glyceraldehyde 3-phosphate. Reaction R01061 (L2B8200_00531), as in step 2 of module M00002.
(6) D-Glyceraldehyde 3-phosphate <=> Glycerone phosphate. Reaction R01015 (L2B8200_00337), as in step 1 of module M00002.
(7) Glycerone phosphate + D-Glyceraldehyde 3-phosphate <=> D-Fructose 1,6-bisphosphate. Reaction R01068 (L2B8200_00218), as in step 4 of module M00001.
(8) D-Fructose 1,6-bisphosphate => D-Fructose 6-phosphate. Reaction R00762. No gene is listed for this step.

[Further reactions]
alpha-D-Glucose 6-phosphate <=> beta-D-Glucose 6-phosphate (R02739, EC 5.3.1.9). Catalysed by glucose-6-phosphate isomerase: L2B8200_00391.
alpha-D-Glucose 6-phosphate <=> beta-D-Fructose 6-phosphate (R02740, EC 5.3.1.9). Catalysed by glucose-6-phosphate isomerase: L2B8200_00391.
D-Fructose 6-phosphate <=> D-Fructose 1,6-bisphosphate. Diphosphate + D-Fructose 6-phosphate <=> Orthophosphate + D-Fructose 1,6-bisphosphate (R00764, EC 2.7.1.90). Catalysed by diphosphate-dependent phosphofructokinase: L2B8200_00208.

[Modules complete in this genome]
Glycolysis, core module involving three-carbon compounds (M00002)
Pyruvate oxidation, pyruvate => acetyl-CoA (M00307)
